Lactobacillus plantarum strain P14 (Tjmoutinho/Lactobacillus): Propanoate metabolism
Organism: Lactiplantibacillus plantarum
8 reactions and 13 genes.
The model file names no subsystems; reactions are grouped by the subsystem or pathway that their identifiers have in BiGG, VMH, KEGG or MetaCyc, so a group may be only a fragment of its pathway.

1. (S)-2-Methyl-3-oxopropanoyl-CoA:pyruvate carboxyltransferase (rxn00678_c), EC 2.1.3.1
   Pyruvate + D-methylmalonyl-CoA <-> Oxaloacetate + Propionyl-CoA  (cytosol)
   Genes: 1590_._351_._peg_._2258

2. Malonyl-CoA:pyruvate carboxytransferase (rxn00258_c), EC 2.1.3.1
   Pyruvate + Malonyl-CoA <-> Acetyl-CoA + Oxaloacetate  (cytosol)
   Genes: 1590_._351_._peg_._2258

3. propanoyl-CoA:formate C-propanoyltransferase (rxn04794_c), EC 2.3.1.-, 2.3.1.54
   CoA + 2-Oxobutyrate <-> Formate + Propionyl-CoA  (cytosol)
   Genes: 1590_._351_._peg_._1227

4. propanoyl-CoA:phosphate propanoyltransferase (rxn00670_c), EC 2.3.1.-, 2.3.1.222, 2.3.1.8
   Phosphate + Propionyl-CoA <-> CoA + Propionyl phosphate  (cytosol)
   Genes: 1590_._351_._peg_._2745

5. ATP:propanoate phosphotransferase (rxn00985_c), EC 2.7.2.1, 2.7.2.15
   ATP + Propionate <-> ADP + Propionyl phosphate  (cytosol)
   Genes: 1590_._351_._peg_._1701 or 1590_._351_._peg_._1785 or 1590_._351_._peg_._3223

6. 3-oxopropanoate:NADP+ oxidoreductase (CoA-malonylating) (rxn00532_c), EC 1.2.1.-, 1.2.1.18, 1.2.1.75
   NADP + CoA + 3-Oxopropanoate <-> NADPH + H+ + Malonyl-CoA  (cytosol)
   Genes: 1590_._351_._peg_._2357

7. Propane-1,3-diol:NAD+ 1-oxidoreductase (rxn01710_c), EC 1.1.1.1, 1.1.1.202
   NADH + H+ + Propanal <-> NAD + Optal  (cytosol)
   Genes: 1590_._351_._peg_._2096

8. 2-Hydroxybutyrate:NAD+ oxidoreductase (rxn00741_c), EC 1.1.1.27
   NAD + 2-Hydroxybutyrate <-> NADH + H+ + 2-Oxobutyrate  (cytosol)
   Genes: 1590_._351_._peg_._1040 or 1590_._351_._peg_._1829 or 1590_._351_._peg_._2585 or 1590_._351_._peg_._3126 or 1590_._351_._peg_._3248

Genes: 1590_._351_._peg_._2258, 1590_._351_._peg_._1227, 1590_._351_._peg_._2357, 1590_._351_._peg_._2745, 1590_._351_._peg_._1701, 1590_._351_._peg_._1785, 1590_._351_._peg_._3223, 1590_._351_._peg_._2096, 1590_._351_._peg_._1040, 1590_._351_._peg_._1829, 1590_._351_._peg_._2585, 1590_._351_._peg_._3126, 1590_._351_._peg_._3248